One subsystem of AGORA2 Campylobacter jejuni subsp jejuni 2008 831, a genome-scale metabolic model of Campylobacter jejuni subsp jejuni 2008 831, version 2.01: 21 reactions and 25 genes.

1. Methyltransferase, EC 2.1.1.-
   5 Methyltetrahydropteroyltri L glutamate + S-Adenosyl-L-homocysteine + H+ <-> S-Adenosyl-L-methionine + Tetrahydropteroyltri L glutamate  (cytosol)
   Genes: CJE161_RS07620 or WP_002903924.1
   MetaNetX MNXR29256

2. S-adenosyl-L-methionine:S-adenosyl-L-methionine 3-amino-3-carboxypropyltransferase
   3 S-Adenosyl-L-methionine <-> 3 5-Methylthioadenosine + 4 H+ + Nicotianamine  (cytosol)
   Genes: CJE161_RS04070

3. homoserine O-trans-acetylase, EC 2.3.1.31
   Acetyl-CoA + L-homoserine <-> O-Acetyl-L-homoserine + CoA  (cytosol)
   Genes: 889255.3.635.peg
   MetaNetX MNXR3046

4. O-acetylhomoserine (thiol)-lyase, EC 2.5.1.49
   O-Acetyl-L-homoserine + Hydrogen sulfide -> Acetate + H+ + L-homocysteine  (cytosol)
   Genes: 889255.3.634.peg
   MetaNetX MNXR30666

5. O-Acetyl-L-homoserine acetate-lyase, EC 2.5.1.49
   O-Acetyl-L-homoserine + Reduced thioredoxin + thiosulfate(2-) <-> Acetate + H+ + L-homocysteine + Sulfite + Oxidized thioredoxin  (cytosol)
   Genes: CJE161_RS05290
   MetaNetX MNXR93985

6. cysteine synthase (Thiosulfate), EC 2.5.1.47
   O-Acetyl-L-serine + Reduced thioredoxin + thiosulfate(2-) <-> Acetate + L-cysteine + H+ + Sulfite + Oxidized thioredoxin  (cytosol)
   Genes: CJE161_RS04070
   MetaNetX MNXR82091

7. Cysteine Desulfhydrase, EC 4.4.1.1
   L-cysteine + H2O -> Hydrogen sulfide + Ammonium + Pyruvate  (cytosol)
   Genes: WP_002858365.1 or CJE161_RS0108370 or CJE161_RS08115 or WP_032594757.1
   MetaNetX MNXR82085

8. cysteine synthase, EC 2.5.1.47
   O-Acetyl-L-serine + Hydrogen sulfide -> Acetate + L-cysteine + H+  (cytosol)
   Genes: 889255.3.864_5.peg
   MetaNetX MNXR30965

9. O-succinylhomoserine lyase (H2S), irreversible, EC 4.2.99.9
   Hydrogen sulfide + O-Succinyl-L-homoserine -> H+ + L-homocysteine + Succinate  (cytosol)
   Genes: CJE161_RS05290
   MetaNetX MNXR32404

10. Cystathionine Beta-Synthase, EC 4.2.1.22
   L-homocysteine + L-serine -> L-cystathionine + H2O  (cytosol)
   Genes: 889255.3.864_5.peg
   Rhea 10115; KEGG R01290; MetaNetX MNXR97019

11. cystathionine b-lyase, EC 4.4.1.8
   L-cystathionine + H2O -> L-homocysteine + Ammonium + Pyruvate  (cytosol)
   Genes: 889255.3.52_18.peg
   MetaNetX MNXR93712

12. 5 methyltetrahydropteroyltriglutamate homocysteine S methyltransferase, EC 2.1.1.14
   5 Methyltetrahydropteroyltri L glutamate + L-homocysteine -> L-methionine + Tetrahydropteroyltri L glutamate  (cytosol)
   Genes: 889255.3.154_18.peg
   MetaNetX MNXR7613

13. Methionine Adenosyltransferase, EC 2.5.1.6
   ATP + H2O + L-methionine -> S-Adenosyl-L-methionine + phosphate + Diphosphate  (cytosol)
   Genes: CJE161_RS07440
   Rhea 21083; KEGG R00177; MetaNetX MNXR101407

14. L-methionine-S-oxide reductase, reversible, EC 1.8.4.13, 1.8.4.14
   L-Methionine Sulfoxide + Reduced thioredoxin <-> H2O + L-methionine + Oxidized thioredoxin  (cytosol)
   Genes: CJE161_RS02795
   MetaNetX MNXR83306

15. 3-Mercaptopyruvate:Cyanide Sulfurtransferase, EC 2.8.1.2
   3-mercaptopyruvate + Sulfite -> Pyruvate + thiosulfate(2-)  (cytosol)
   Genes: WP_002851400.1 or CJE161_RS05070
   Rhea 21743; KEGG R03105

16. 3-Mercaptolactate:NAD+ Oxidoreductase, EC 1.1.1.27
   3-Mercaptolactate + NAD+ <-> H+ + 3-mercaptopyruvate + NADH  (cytosol)
   Genes: CJE161_RS02890 or WP_002890177.1
   MetaNetX MNXR69411

17. 3-Mercaptopyruvate Sulfurtransferase, EC 2.8.1.2
   hydrogen cyanide + 3-mercaptopyruvate -> H+ + Pyruvate + thiocyanate  (cytosol)
   Genes: CJE161_RS05070 or WP_002851400.1
   KEGG R03106; MetaNetX MNXR101422

18. S-ribosylhomocysteine cleavage enzyme, EC 4.4.1.21
   S-Ribosyl-L-homocysteine -> 4,5-dihydroxy-2,3-pentanedione + L-homocysteine  (cytosol)
   Genes: WP_002857890.1 or CJE161_RS07605
   MetaNetX MNXR4623

19. Serine acetyltransferase (EC 2.3.1.30)
   Acetyl-CoA + L-serine -> O-Acetyl-L-serine + CoA  (cytosol)
   Genes: 889255.3.1570_1.peg
   MetaNetX MNXR4808

20. Sulfate reductase, EC 1.8.2.1
   2 Ferrocytochrome C + 2 H+ + sulfate -> 2 Ferricytochrome c + H2O + Sulfite  (cytosol)
   Genes: WP_002858705.1
   MetaNetX MNXR69925

21. L-Serine Ammonia-Lyase Ec:4.3.1.17
   L-serine -> Ammonium + Pyruvate  (cytosol)
   Genes: WP_002851484.1 or (CJE161_RS04760 and CJE161_RS04760)
   MetaNetX MNXR84190

Genes: CJE161_RS07620, WP_002903924.1, 889255.3.634.peg, CJE161_RS05290, CJE161_RS04070, WP_002858365.1, CJE161_RS0108370, CJE161_RS08115, WP_032594757.1, 889255.3.864_5.peg, 889255.3.52_18.peg, WP_002851400.1, CJE161_RS05070, 889255.3.635.peg, CJE161_RS02890, WP_002890177.1, CJE161_RS07440, CJE161_RS02795, 889255.3.154_18.peg, WP_002857890.1, CJE161_RS07605, 889255.3.1570_1.peg, WP_002858705.1, WP_002851484.1, CJE161_RS04760

Subsystem: Methionine and cysteine metabolism